Latilactobacillus_curvatus_ELA204100_testmultiplegenomes (TheMEMOLab/SalmonMicrobialGenomeAtlas_SMGA), a genome-scale metabolic model of Latilactobacillus curvatus: subsystems with one or two reactions

Pentose and glucuronate interconversions
- D-ribulose 5-phosphate(2-) <=> D-Arabinose 5-phosphate in the cytosol. arabinose-5-phosphate isomerase (EC 5.3.1.13), no gene assigned.
- L-arabinitol + NADP+ <=> L-arabinose + H+ + NADPH in the cytosol. L-arabinitol:NADP oxidoreductase, encoded by Latilactobacillus_curvatus_ELA204100__testmultiplegenomes.RAST.CDS.1508 or Latilactobacillus_curvatus_ELA204100__testmultiplegenomes.RAST.CDS.1260 or Latilactobacillus_curvatus_ELA204100__testmultiplegenomes.RAST.CDS.1261.

Tryptophan metabolism
- 2 Acetyl-CoA <=> Acetoacetyl-CoA + CoA in the cytosol. Acetyl Coenzyme A C-Acetyltransferase (EC 2.3.1.9), encoded by Latilactobacillus_curvatus_ELA204100__testmultiplegenomes.RAST.CDS.111 or Latilactobacillus_curvatus_ELA204100__testmultiplegenomes.RAST.CDS.111.

Butanoate metabolism
- (S)-2-Acetolactate + H+ => (R)-Acetoin + CO2 in the cytosol. acetolactate decarboxylase (EC 4.1.1.5), encoded by Latilactobacillus_curvatus_ELA204100__testmultiplegenomes.RAST.CDS.651.

Urea cycle
- N(2)-acetyl-L-ornithine + H2O <=> Acetate + Ornithine in the cytosol. Acetylornithine deacetylase, reversible, encoded by Latilactobacillus_curvatus_ELA204100__testmultiplegenomes.RAST.CDS.1184 or Latilactobacillus_curvatus_ELA204100__testmultiplegenomes.RAST.CDS.1185.
- L-Glutamate 5-semialdehyde => 1-Pyrroline-5-carboxylate + H2O + H+ in the cytosol. L-Glutamate 5-Semialdehyde Dehydratase (Spontaneous), no gene assigned.

Benzoate degradation
- 2-Carboxy-2,5-dihydro-5-oxofuran-2-acetate + H+ => 5-Oxo-4,5-dihydrofuran-2-acetate + CO2 in the cytosol. 4-carboxymuconolactone decarboxylase (EC 4.1.1.44), encoded by Latilactobacillus_curvatus_ELA204100__testmultiplegenomes.RAST.CDS.399.

Heme synthesis
- Fe2+ + Protoporphyrin => 2 H+ + Protoheme in the cytosol. Ferrochelatase, Cytosol, encoded by Latilactobacillus_curvatus_ELA204100__testmultiplegenomes.RAST.CDS.1041 or Latilactobacillus_curvatus_ELA204100__testmultiplegenomes.RAST.CDS.1042 or Latilactobacillus_curvatus_ELA204100__testmultiplegenomes.RAST.CDS.1040.

Nucleotide sugar metabolism
- dTTP + D-Glucose 1-phosphate + H+ => dTDP-glucose(2-) + Diphosphate in the cytosol. Glucose-1-Phosphate Thymidylyltransferase (EC 2.7.7.24), encoded by Latilactobacillus_curvatus_ELA204100__testmultiplegenomes.RAST.CDS.18 or Latilactobacillus_curvatus_ELA204100__testmultiplegenomes.RAST.CDS.1755 or Latilactobacillus_curvatus_ELA204100__testmultiplegenomes.RAST.CDS.96.
- dTDP-glucose(2-) => dTDP-4-dehydro-6-deoxy-alpha-D-glucose(2-) + H2O in the cytosol. DTDPglucose 4, 6-Dehydratase (EC 4.2.1.46), encoded by Latilactobacillus_curvatus_ELA204100__testmultiplegenomes.RAST.CDS.1902 or Latilactobacillus_curvatus_ELA204100__testmultiplegenomes.RAST.CDS.20 or Latilactobacillus_curvatus_ELA204100__testmultiplegenomes.RAST.CDS.1757 or Latilactobacillus_curvatus_ELA204100__testmultiplegenomes.RAST.CDS.98.

Biosynthesis of siderophore group nonribosomal peptides
- H2O + Isochorismate => 2,3-Dihydro-2,3-dihydroxybenzoate + Pyruvate in the cytosol. isochorismatase (EC 3.3.2.1), encoded by Latilactobacillus_curvatus_ELA204100__testmultiplegenomes.RAST.CDS.1318 or Latilactobacillus_curvatus_ELA204100__testmultiplegenomes.RAST.CDS.1317.

Histone phosphorylation
- H+ + Protein N-pros-phosphohistidine + L-Sorbose <=> Protein histidine + L-Sorbose 1-phosphate in the cytosol. Protein-N(pai)-phosphohistidine:sugar N(pai)-phosphotransferase, encoded by Latilactobacillus_curvatus_ELA204100__testmultiplegenomes.RAST.CDS.1340 or Latilactobacillus_curvatus_ELA204100__testmultiplegenomes.RAST.CDS.961 or Latilactobacillus_curvatus_ELA204100__testmultiplegenomes.RAST.CDS.1078.
- galactitol + Protein N-pros-phosphohistidine => Galactitol 1-phosphate + Protein histidine in the cytosol. Protein-N(pai)-phosphohistidine:sugar N(pai)-phosphotransferase, encoded by Latilactobacillus_curvatus_ELA204100__testmultiplegenomes.RAST.CDS.960 or Latilactobacillus_curvatus_ELA204100__testmultiplegenomes.RAST.CDS.960.

Oxidative phosphorylation
- H2O + Diphosphate => H+ + 2 phosphate in the cytosol. Inorganic Diphosphatase (EC 3.6.1.1), encoded by Latilactobacillus_curvatus_ELA204100__testmultiplegenomes.RAST.CDS.641.

Vitamin B6 metabolism
- ATP + Pyridoxal => ADP + H+ + Pyridoxal 5-phosphate in the cytosol. Pyridoxal Kinase (EC 2.7.1.35), no gene assigned.
- H2O + Pyridoxal 5-phosphate => phosphate + Pyridoxal in the cytosol. Pyridoxal 5-Phosphate Phosphatase (EC 3.1.3.74), encoded by Latilactobacillus_curvatus_ELA204100__testmultiplegenomes.RAST.CDS.1837.

Lipoate metabolism
- ATP + Lipoate <=> lipoyl-AMP(1-) + Diphosphate in the cytosol. RE1944 (EC 2.7.7.63, 6.3.1.20), encoded by Latilactobacillus_curvatus_ELA204100__testmultiplegenomes.RAST.CDS.600.

Carbon fixation in photosynthetic organisms
- H2O + Sedoheptulose 1,7-bisphosphate => phosphate + Sedoheptulose 7-phosphate in the cytosol. Sedoheptulose 1,7-bisphosphate 1-phosphohydrolase, no gene assigned.

Selenoamino acid metabolism
- ATP + H2O + selenomethionine => phosphate + Diphosphate + Se-Adenosylselenomethionine in the cytosol. Selenomethionine Adenosyltransferase (EC 2.5.1.6), encoded by Latilactobacillus_curvatus_ELA204100__testmultiplegenomes.RAST.CDS.1061.

ROS detoxification
- 2 H+ + 2 superoxide => Hydrogen peroxide + O2 in the cytosol. Superoxide Dismutase (EC 1.15.1.1), encoded by Latilactobacillus_curvatus_ELA204100__testmultiplegenomes.RAST.CDS.561.
- 2 Hydrogen peroxide => 2 H2O + O2 in the cytosol. Hydrogen-Peroxide:Hydrogen-Peroxide Oxidoreductase Ec:1.11.1.6, encoded by Latilactobacillus_curvatus_ELA204100__testmultiplegenomes.RAST.CDS.1323 or Latilactobacillus_curvatus_ELA204100__testmultiplegenomes.RAST.CDS.1322.

Plant polysaccharide degradation
- H2O + Sucrose => D-Fructose + D-glucose in the cytosol. sucrose hydrolyzing enzyme (EC 2.4.1.10, 2.4.1.4, 2.4.1.9), encoded by Latilactobacillus_curvatus_ELA204100__testmultiplegenomes.RAST.CDS.1369.

Others
- H2O + Peptide-L-methionine + Oxidized thioredoxin <=> Peptide-L-methionine (R)-S-oxide + Reduced thioredoxin in the cytosol. Peptide-methionine thioredoxin-disulfide S-oxidoreductase, encoded by Latilactobacillus_curvatus_ELA204100__testmultiplegenomes.RAST.CDS.526.

Sulfur metabolism
- H+ + NADPH + Oxidized thioredoxin <=> NADP+ + Reduced thioredoxin in the cytosol. Thioredoxin reductase (EC 1.8.1.9), encoded by Latilactobacillus_curvatus_ELA204100__testmultiplegenomes.RAST.CDS.1097 or Latilactobacillus_curvatus_ELA204100__testmultiplegenomes.RAST.CDS.1012.

Tyrosine metabolism
- 2-Oxoglutarate + L-tyrosine <=> 3-(4-hydroxyphenyl)pyruvate + L-glutamate in the cytosol. Tyrosine Transaminase (EC 2.6.1.1, 2.6.1.5, 2.6.1.57), encoded by Latilactobacillus_curvatus_ELA204100__testmultiplegenomes.RAST.CDS.240 or Latilactobacillus_curvatus_ELA204100__testmultiplegenomes.RAST.CDS.1434.